SRR9275458.asm1 (Gibbons-Lab/2021_microbiome_course_data): Methylglyoxal Metabolism
Organism: an organism or community that the file does not name
4 reactions and 7 genes.
The model file names no subsystems; reactions are grouped by the subsystem or pathway that their identifiers have in BiGG, VMH, KEGG or MetaCyc, so a group may be only a fragment of its pathway.

1. Methylglyoxal synthase (MGSA), EC 4.2.3.3
   Dihydroxyacetone phosphate => Methylglyoxal + Phosphate  (cytosol)
   Genes: k141_10_23 (can also be spontaneous)

2. Aldose reductase (methylglyoxal) (ALR2), EC 1.1.1.-
   H+ + Methylglyoxal + Nicotinamide adenine dinucleotide phosphate - reduced => Acetol cytosol + Nicotinamide adenine dinucleotide phosphate  (cytosol)
   Genes: k141_13_66 or k141_23_114 or k141_25_255 or k141_27_1 or k141_2_17

3. D-Lactaldehyde:NAD+ 1-oxidoreductase (LALDO2x), EC 1.1.1.78, 1.1.1.79
   H+ + Methylglyoxal + Nicotinamide adenine dinucleotide - reduced => D-Lactaldehyde + Nicotinamide adenine dinucleotide  (cytosol)
   Genes: k141_25_255 or k141_27_1

4. Lacaldehyde reductase (R-propane-1,2-diol forming) (LCARR), EC 1.1.1.77
   H+ + D-Lactaldehyde + Nicotinamide adenine dinucleotide - reduced <=> (R)-Propane-1,2-diol + Nicotinamide adenine dinucleotide  (cytosol)
   Genes: k141_15_292 or k141_25_255